A KEGG organism pathway
Organism: Sphingobium indicum B90A (Prokaryotes > Bacteria > Alphaproteobacteria > Sphingobium)
Projected from a reference pathway through KEGG orthologs, so not all of it need apply to this organism.

Reactions:
- Acetyl-CoA <=> Acetoacetyl-CoA. 2 Acetyl-CoA <=> CoA + Acetoacetyl-CoA (R00238, EC 2.3.1.9). Catalysed by acetyl-CoA C-acetyltransferase: SIDU_04965, SIDU_05850, SIDU_10955, SIDU_11695, SIDU_18410.
- Acetoacetate <=> (R)-3-Hydroxybutanoate. (R)-3-Hydroxybutanoate + NAD+ <=> Acetoacetate + NADH + H+ (R01361, EC 1.1.1.30). Catalysed by 3-hydroxybutyrate dehydrogenase: SIDU_02695.
- Succinate semialdehyde => Succinate. Succinate semialdehyde + NAD+ + H2O <=> Succinate + NADH + H+ (R00713, EC 1.2.1.16). Catalysed by succinate-semialdehyde dehydrogenase / glutarate-semialdehyde dehydrogenase: SIDU_10895, SIDU_17665.
- Succinate semialdehyde => Succinate. Succinate semialdehyde + NADP+ + H2O <=> Succinate + NADPH + H+ (R00714, EC 1.2.1.16, 1.2.1.79). Catalysed by succinate-semialdehyde dehydrogenase / glutarate-semialdehyde dehydrogenase: SIDU_10895, SIDU_17665.
- Acetoacetate <=> Acetoacetyl-CoA. Succinyl-CoA + Acetoacetate <=> Succinate + Acetoacetyl-CoA (R00410, EC 2.8.3.5). Catalysed by 3-oxoacid CoA-transferase subunit A: SIDU_03100, SIDU_10965, SIDU_13465; 3-oxoacid CoA-transferase subunit B: SIDU_03095, SIDU_10970, SIDU_13460.
- Succinate <=> Fumarate. Quinone + Succinate <=> Hydroquinone + Fumarate (R02164, EC 1.3.5.1). Catalysed by succinate dehydrogenase flavoprotein subunit: SIDU_08870; succinate dehydrogenase iron-sulfur subunit: SIDU_02825; succinate dehydrogenase cytochrome b subunit: SIDU_08880; succinate dehydrogenase membrane anchor subunit: SIDU_08875.
- Pyruvate => (S)-2-Acetolactate. (S)-2-Acetolactate + CO2 <=> 2 Pyruvate (R00226, EC 2.2.1.6). Catalysed by acetolactate synthase I/II/III large subunit: SIDU_07270; acetolactate synthase I/III small subunit: SIDU_07280.
- Butanal => Butanoyl-CoA. Butanal + CoA + NAD+ <=> Butanoyl-CoA + NADH + H+ (R01172, EC 1.2.1.10, 1.2.1.87). Catalysed by acetaldehyde/propanal dehydrogenase: SIDU_08315.
- Crotonoyl-CoA <=> (S)-3-Hydroxybutanoyl-CoA. (S)-3-Hydroxybutanoyl-CoA <=> Crotonoyl-CoA + H2O (R03026, EC 4.2.1.17). Catalysed by enoyl-CoA hydratase: SIDU_04990; 3-hydroxyacyl-CoA dehydrogenase / enoyl-CoA hydratase / 3-hydroxybutyryl-CoA epimerase: SIDU_04960.
- (S)-3-Hydroxybutanoyl-CoA <=> Acetoacetyl-CoA. (S)-3-Hydroxybutanoyl-CoA + NAD+ <=> Acetoacetyl-CoA + NADH + H+ (R01975, EC 1.1.1.35). Catalysed by 3-hydroxyacyl-CoA dehydrogenase / enoyl-CoA hydratase / 3-hydroxybutyryl-CoA epimerase: SIDU_04960; 3-hydroxyacyl-CoA dehydrogenase: SIDU_15055, SIDU_16960, SIDU_17250.
- (S)-3-Hydroxybutanoyl-CoA <=> Acetoacetyl-CoA. (S)-3-Hydroxybutanoyl-CoA + NADP+ <=> Acetoacetyl-CoA + NADPH + H+ (R01976, EC 1.1.1.157). Catalysed by 3-hydroxybutyryl-CoA dehydrogenase: SIDU_16225.
- (S)-3-Hydroxybutanoyl-CoA <=> (R)-3-Hydroxybutanoyl-CoA (R03276, EC 5.1.2.3). Catalysed by 3-hydroxyacyl-CoA dehydrogenase / enoyl-CoA hydratase / 3-hydroxybutyryl-CoA epimerase: SIDU_04960.
- (R)-3-Hydroxybutanoyl-CoA <=> Acetoacetyl-CoA. (R)-3-Hydroxybutanoyl-CoA + NADP+ <=> Acetoacetyl-CoA + NADPH + H+ (R01977, EC 1.1.1.36). Catalysed by acetoacetyl-CoA reductase: SIDU_09075.
- (R)-3-Hydroxybutanoyl-CoA <=> Poly-beta-hydroxybutyrate. n (R)-3-Hydroxybutanoyl-CoA <=> Poly-beta-hydroxybutyrate + n CoA (R04254, EC 2.3.1.304). Catalysed by poly[(R)-3-hydroxyalkanoate] polymerase subunit PhaC: SIDU_05855, SIDU_13245.
- Poly-beta-hydroxybutyrate <=> (R)-3-((R)-3-Hydroxybutanoyloxy)butanoate. Poly-beta-hydroxybutyrate + H2O <=> Poly[(R)-3-hydroxybutanoate]x + (R)-3-((R)-3-Hydroxybutanoyloxy)butanoate (R05118, EC 3.1.1.75). Catalysed by poly(3-hydroxybutyrate) depolymerase: SIDU_03820.
- Vinylacetyl-CoA <=> Crotonoyl-CoA (R03031, EC 5.3.3.3). Catalysed by 4-hydroxybutyryl-CoA dehydratase / vinylacetyl-CoA-Delta-isomerase: SIDU_11465.
- 4-Hydroxybutyryl-CoA <=> Crotonoyl-CoA. 4-Hydroxybutyryl-CoA <=> Crotonoyl-CoA + H2O (R10782, EC 4.2.1.120). Catalysed by 4-hydroxybutyryl-CoA dehydratase / vinylacetyl-CoA-Delta-isomerase: SIDU_11465.
- Succinyl-CoA <=> Succinate. Succinyl-CoA + Acetate <=> Acetyl-CoA + Succinate (R10343, EC 2.8.3.18). Catalysed by succinyl-CoA:acetate CoA-transferase: SIDU_13960.

This pathway is Butanoate metabolism - Sphingobium indicum B90A.
KEGG pathway sinb00650
Class: Metabolism > Carbohydrate metabolism
